AGORA2 Lactobacillus fermentum ATCC 14931: Inositol phosphate metabolism
Organism: Lactobacillus fermentum ATCC 14931
3 reactions and 1 gene.
Reactions are grouped by the subsystem they have in other AGORA2 strains.

reaction | equation | compartment | EC | gene rule | PMID
MI1PP: Myo-Inositol 1-Phosphatase | Water + 1D-myo-inositol 1-phosphate(2-) → myo-inositol + hydrogenphosphate | cytoplasm | 3.1.3.25 | 525325.3.peg.373 | -
MI3PP: Myo-Inositol 3-Phosphatase | Water + 1D-myo-inositol 3-phosphate(2-) → myo-inositol + hydrogenphosphate | cytoplasm | 3.1.3.25 | 525325.3.peg.373 | -
MI4PP: Myo-Inositol 4-Phosphatase | Water + 1D-myo-inositol 4-phosphate(2-) → myo-inositol + hydrogenphosphate | cytoplasm | 3.1.3.25 | 525325.3.peg.373 | -